One subsystem of Gut microbiome atlas model msp_0648, a genome-scale metabolic model of Holdemanella biformis (metagenomic species pangenome msp_0648): 5 reactions.
The model file names no subsystems; reactions are grouped by the subsystem or pathway that their identifiers have in BiGG, VMH, KEGG or MetaCyc, so a group may be only a fragment of its pathway.

- H2O + Taurocholate <=> Taurine + Cholate in the cytosol. Taurocholate amidohydrolase (EC 3.5.1.24), no gene assigned.
- H2O + Taurochenodeoxycholate <=> Taurine + Chenodiol in the cytosol. chenodeoxycholoyltaurine amidohydrolase (EC 3.5.1.24, 3.5.1.74), no gene assigned.
- H2O + Glycochenodeoxycholate <=> Glycine + Chenodiol in the cytosol. Glycochenodeoxycholate amidohydrolase (EC 3.5.1.24), no gene assigned.
- H2O + Glycocholate <=> Glycine + Cholate in the cytosol. Glycocholate amidohydrolase (EC 3.5.1.24), no gene assigned.
- NADPH + O2 + H+ + 3alpha,7alpha-Dihydroxy-5beta-cholestan-26-al <=> H2O + NADP + 3alpha,7alpha-Dihydroxy-5beta-cholestanate in the cytosol. 3alpha,7alpha-dihydroxy-5beta-cholestanate,NADPH:oxygenoxidoreductase (26-hydroxylating) (EC 1.14.13.15), no gene assigned.

Subsystem: Primary bile acid biosynthesis